output_orthofinder_from_ec042 (PaulineGHG/aucomana): superpathway of pyrimidine deoxyribonucleotides de novo biosynthesis (E. coli)
Organism: an organism or community that the file does not name
10 reactions and 9 genes.

- CDP + a reduced thioredoxin → dCDP + an oxidized thioredoxin + H2O in the cytosol. ribonucleoside-diphosphate reductase 1, encoded by (UTI89_C2516) or (UTI89_C3036) or (UTI89_C2515) or (UTI89_C3035).
- CDP + a reduced NrdH glutaredoxin-like protein → dCDP + an oxidized NrdH glutaredoxin-like protein + H2O in the cytosol. ribonucleoside-diphosphate reductase 1, encoded by (UTI89_C2516) or (UTI89_C3036) or (UTI89_C2515) or (UTI89_C3035).
- UDP + a reduced NrdH glutaredoxin-like protein → dUDP + an oxidized NrdH glutaredoxin-like protein + H2O in the cytosol. ribonucleoside-diphosphate reductase 1, encoded by (UTI89_C2516) or (UTI89_C3036) or (UTI89_C2515) or (UTI89_C3035).
- formate + CTP + H+ → dCTP + CO2 + H2O in the cytosol. anaerobic ribonucleoside-triphosphate reductase, encoded by UTI89_C4842.
- H+ + dCTP + H2O → ammonium + dUTP in the cytosol. deoxycytidine triphosphate deaminase, encoded by UTI89_C2341.
- dUTP + H2O → H+ + dUMP + diphosphate in the cytosol. deoxyuridine 5'-triphosphate nucleotidohydrolase, encoded by UTI89_C4184.
- a 5,10-methylenetetrahydrofolate + dUMP → dTMP + a 7,8-dihydrofolate in the cytosol. thymidylate synthase, encoded by UTI89_C3229.
- ATP + dTMP → ADP + dTDP in the cytosol. Thymidylate kinase, encoded by UTI89_C1225.
- formate + UTP + H+ → dUTP + CO2 + H2O in the cytosol. anaerobic ribonucleoside-triphosphate reductase, encoded by UTI89_C4842.
- UDP + a reduced thioredoxin → dUDP + an oxidized thioredoxin + H2O in the cytosol. ribonucleoside-diphosphate reductase 1, encoded by (UTI89_C2516) or (UTI89_C3036) or (UTI89_C2515) or (UTI89_C3035).